SRR9219953.asm1 (Gibbons-Lab/2021_microbiome_course_data): Nitrogen metabolism
Organism: an organism or community that the file does not name
26 reactions and 34 genes.
The model file names no subsystems; reactions are grouped by the subsystem or pathway that their identifiers have in BiGG, VMH, KEGG or MetaCyc, so a group may be only a fragment of its pathway.

- Dopamine + H2O + O2 → 3,4-Dihydroxyphenylacetaldehyde + Hydrogen peroxide + Ammonium in the periplasm. 4-(2-Aminoethyl)-1,2-benzenediol:oxygen oxidoreductase(deaminating)(flavin-containing) (EC 1.4.3.21, 1.4.3.4, 1.4.9.2, 1.4.99.4), no gene assigned.
- Allantoin + H2O → Allantoate + H+ in the cytosol. Allantoinase (EC 3.5.2.5), encoded by k141_26_10 or k141_84_247.
- Allantoate + H2O + 2 H+ → CO2 + Ammonium + S-ureidoglycine in the cytosol. Allantoate amidinohydrolase, encoded by k141_26_14.
- H2O + S-ureidoglycine → Ammonium + (-)-Ureidoglycolate in the cytosol. Ureidoglycine aminohydrolase, encoded by k141_26_13.
- H2O + 2 H+ + (-)-Ureidoglycolate → CO2 + Glyoxylate + 2 Ammonium in the cytosol. Ureidoglycolate hydrolase (EC 3.5.1.116, 3.5.3.19), encoded by k141_26_4.
- ATP + CO2 + Ammonium ⇌ ADP + Carbamoyl phosphate + 2 H+ in the cytosol. Carbamate kinase (EC 2.7.2.2), encoded by k141_19_31 or k141_26_19 or k141_48_162 or k141_84_248.
- Cyanate + 3 H+ + Bicarbonate → 2 CO2 + Ammonium in the cytosol. Cyanate aminohydrolase (EC 4.2.1.104), no gene assigned.
- CO2 + H2O ⇌ Carbonic acid in the cytosol. Carboxylic acid dissociation, encoded by k141_18_212.
- H+ + NADH + 2 Nitric oxide → H2O + Nitrous oxide + NAD+ in the cytosol. NADH:flavorubredoxin oxidoreductase (EC 1.7.1.14), encoded by k141_84_75 and k141_84_76.
- Nitrate [periplasm] + Ubiquinol-8 [cytosol] → H2O [periplasm] + Nitrite [periplasm] + Ubiquinone-8 [cytosol]. Nitrate reductase (Ubiquinol-8), encoded by (k141_111_28 and k141_111_31 and k141_111_32) or (k141_111_28 and k141_111_29 and k141_111_30 and k141_111_31 and k141_111_32).
- 2 H+ [periplasm] + Nitrite [periplasm] + 3 Ubiquinol-8 [cytosol] → 2 H2O [periplasm] + Ammonium [periplasm] + 3 Ubiquinone-8 [cytosol]. Nitrite Reductase (Ubiquinole-8, periplasm), encoded by (k141_59_61 and k141_59_62 and k141_59_64) or (k141_59_61 and k141_59_62 and k141_59_63 and k141_59_64).
- 2 H+ [periplasm] + 3 Menaquinol 8 [cytosol] + Nitrite [periplasm] → 2 H2O [periplasm] + 3 Menaquinone 8 [cytosol] + Ammonium [periplasm]. Nitrite Reductase (Menaquinole-8, periplasm), encoded by (k141_59_61 and k141_59_62 and k141_59_64) or (k141_59_61 and k141_59_62 and k141_59_63 and k141_59_64).
- Menaquinol 8 [cytosol] + Nitrate [periplasm] → H2O [periplasm] + Menaquinone 8 [cytosol] + Nitrite [periplasm]. Nitrate reductase (Menaquinol-8) (periplasm) (EC 1.7.99.4), encoded by (k141_111_28 and k141_111_31 and k141_111_32) or (k141_111_27 and k141_111_28 and k141_111_31 and k141_111_32).
- NADH + 2 Nitric oxide + 2 O2 → H+ + NAD+ + 2 Nitrate in the cytosol. Nitric oxide dioxygenase (EC 1.14.12.17), encoded by k141_53_159.
- 2 Reduced ferredoxin + 2 H+ + Nitrate → 2 Oxidized ferredoxin + H2O + Nitrite in the cytosol. Ferredoxin-nitrate reductase (EC 1.7.7.2), encoded by k141_95_14.
- 5 H+ + 3 NADPH + Nitrite → 2 H2O + 3 NADP+ + Ammonium in the cytosol. Nitrite Reductase (NADPH) (EC 1.7.1.4), encoded by k141_41_156.
- 4 H+ + 3 NADH + Nitrite → H2O + 3 NAD+ + Ammonium hydroxide in the cytosol. Nitrite reductase (NADH), encoded by k141_41_156.
- 4 H+ + 3 NADPH + Nitrite → H2O + 3 NADP+ + Ammonium hydroxide in the cytosol. Nitrite reductase (NADPH) (EC 1.7.1.4), encoded by k141_41_156.
- H+ + NADH + Nitrate → H2O + NAD+ + Nitrite in the cytosol. Nitrate reductase (NADH) (EC 1.7.1.1, 1.7.1.2), encoded by k141_112_48 or k141_84_126.
- 2 Ferrocytochrome C [cytosol] + 4 H+ [cytosol] + Nitrate [cytosol] → 2 Ferricytochrome c [cytosol] + H2O [cytosol] + 2 H+ [periplasm] + Nitrite [cytosol]. Nitrate reductase (Cytochrome c) periplasmic, encoded by (k141_95_271 and k141_95_272) or (k141_95_269 and k141_95_271 and k141_95_272).
- NADPH + 2 Nitric oxide + 2 O2 → H+ + NADP+ + 2 Nitrate in the cytosol. Nitric oxide dioxygenase (EC 1.14.12.17), encoded by k141_53_159.
- H2O + O2 + Tyramine → 4-Hydroxyphenylacetaldehyde + Hydrogen peroxide + Ammonium in the periplasm. Tyramine:oxygen oxidoreductase(deaminating)(flavin-containing) (periplasm) (EC 1.4.3.21, 1.4.3.22, 1.4.3.4, 1.4.9.2, 1.4.99.4), no gene assigned.
- ATP + Bicarbonate + Urea ⇌ ADP + Allophanate + H+ + Phosphate in the cytosol. Urea carboxylase (EC 6.3.4.6), encoded by k141_95_892.
- Allophanate + H2O + 3 H+ → 2 CO2 + 2 Ammonium in the cytosol. Allophanate hydrolase (EC 3.5.1.54), encoded by k141_95_892 or k141_95_893 or (k141_95_892 and k141_95_893).
- L-Glutamate + H2O + NAD+ ⇌ 2-Oxoglutarate + 2 H+ + NADH + Ammonia in the cytosol. Glutamate dehydrogenase (NAD) (EC 1.4.1.2, 1.4.1.3, 1.4.1.4), encoded by k141_112_263.
- 2-Oxoglutarate + 2 Reduced ferredoxin + L-Glutamine + 2 H+ → 2 Oxidized ferredoxin + 2 L-Glutamate in the cytosol. L-glutamate ferredoxin oxidoreductase (EC 1.4.7.1), encoded by k141_47_58.

Genes: k141_26_14, k141_26_10, k141_84_247, k141_95_892, k141_95_893, k141_19_31, k141_26_19, k141_48_162, k141_84_248, k141_112_263, k141_47_58, k141_18_212, k141_95_14, k141_84_75, k141_84_76, k141_112_48, k141_84_126, k141_111_28, k141_111_31, k141_111_32, k141_111_29, k141_111_30, k141_111_27, k141_95_271, k141_95_272, k141_95_269, k141_53_159, k141_41_156, k141_59_61, k141_59_62, k141_59_64, k141_59_63, k141_26_13, k141_26_4